Lysine metabolism in Escherichia coli NE037
Subsystem of AGORA2 Escherichia coli NE037, a genome-scale metabolic model of Escherichia coli NE037, version 2.01. It holds 21 reactions and 23 genes.

- N2-Acetyl-L-aminoadipyl-delta-phosphate + NADPH => N2-Acetyl-L-aminoadipate semialdehyde + NADP+ + phosphate in the cytosol. Lysine biosynthesis AAA pathway 2/AcetylCoA to Lysine, encoded by BE98_RS24535 or WP_000799956.1.
- H2O + Lysopine + NADP+ <=> H+ + L-lysine + NADPH + Pyruvate in the cytosol. N2-(D-1-carboxylethyl)-L-lysine:NADP+ oxidoreductase (L-lysine-forming), encoded by BE98_RS03955 or WP_001301911.1.
- L-lysine <=> (3S)-3,6-Diaminohexanoate in the cytosol. Lysine 2,3-aminomutase (EC 5.4.3.2), encoded by BE98_RS28915.
- H+ + L-lysine => 1,5-Diaminopentane + CO2 in the cytosol. lysine decarboxylase (EC 4.1.1.18), encoded by (WP_001295380.1 or WP_000978640.1) or BE98_RS28835 or BE98_RS02375.
- 1,5-Diaminopentane + 2-Oxoglutarate => L-glutamate + H2O + H+ + Piperideine in the cytosol. Cadaverine aminotranferase, no gene assigned.
- 5-Aminopentanoate + 2-Oxoglutarate <=> L-glutamate + 5-Oxopentanoate in the cytosol. 5-aminopentanoate:2-oxoglutarate aminotransferase (EC 2.6.1.48), no gene assigned.
- 2-Oxoglutarate + N-Succinyl-LL-2,6-diaminoheptanedioate <=> L-glutamate + N-Succinyl-2-L-amino-6-oxoheptanedioate in the cytosol. succinyldiaminopimelate transaminase (EC 2.6.1.17), encoded by 1005484.3.4466_8.peg.
- H2O + NAD+ + 5-Oxopentanoate <=> Glutarate + 2 H+ + NADH in the cytosol. glutarate-semialdehyde:NAD+ oxidoreductase (EC 1.2.1.20), no gene assigned.
- ATP + CoA + Glutarate => ADP + glutaryl-CoA(5-) + phosphate in the cytosol. glutaryl-CoA synthetase (EC 6.2.1.6), no gene assigned.
- 2 H2O + NAD+ + Piperideine => 5-Aminopentanoate + H+ + NADH in the cytosol. Piperideine dehydrogenase (EC 1.5.1), no gene assigned.
- L-lysine <=> D-lysine in the cytosol. Lysine racemase, encoded by BE98_RS18860 or BE98_RS27195.
- D-lysine <=> 2,5-Diaminohexanoate in the cytosol. D-2,6-Diaminohexanoic acid 5,6-aminomutase, encoded by WP_000045277.1.
- L-Aspartate 4-semialdehyde + Pyruvate <=> 4-hydroxy-tetrahydrodipicolinate + H2O + H+ in the cytosol. 4-hydroxy-tetrahydrodipicolinate synthase, encoded by 1005484.3.3563.peg.
- 4-hydroxy-tetrahydrodipicolinate + H+ + NADH <=> H2O + NAD+ + 2,3,4,5-Tetrahydrodipicolinate in the cytosol. 4-hydroxy-tetrahydrodipicolinate reductase, encoded by 1005484.3.283.peg.
- H2O + Succinyl-CoA + 2,3,4,5-Tetrahydrodipicolinate => CoA + N-Succinyl-2-L-amino-6-oxoheptanedioate in the cytosol. tetrahydrodipicolinate succinylase (EC 2.3.1.117), encoded by 1005484.3.424.peg.
- H2O + N6-Acetyl-LL-2,6-diaminoheptanedioate <=> LL-2,6-Diaminoheptanedioate + Acetate in the cytosol. N-acetyl-L,L-diaminopimelate deacetylase (EC 3.5.1.47), encoded by 1005484.3.5024_17.peg.
- LL-2,6-Diaminoheptanedioate <=> meso-2,6-Diaminoheptanedioate in the cytosol. diaminopimelate epimerase (EC 5.1.1.7), encoded by BE98_RS27005 or WP_001160654.1.
- meso-2,6-Diaminoheptanedioate + H+ => CO2 + L-lysine in the cytosol. diaminopimelate decarboxylase (EC 4.1.1.20), encoded by 1005484.3.3229_21.peg or 1005484.3.5041_22.peg.
- S-Adenosyl-L-methionine + Peptidyl-L-lysine => Protein N6-Methyl-L-Lysine + S-Adenosyl-L-homocysteine in the cytosol. HMR 6975 (EC 2.1.1.43), encoded by BE98_RS18305.
- Protein N6-Methyl-L-Lysine + S-Adenosyl-L-methionine => Protein N6,N6-dimethyl-L-lysine + S-Adenosyl-L-homocysteine in the cytosol. S-Adenosyl-L-Methionine:Cytochrome-C-L-Lysine N6-Methyltransferase (EC 2.1.1.43), encoded by BE98_RS18305.
- H2O + N-Succinyl-LL-2,6-diaminoheptanedioate => LL-2,6-Diaminoheptanedioate + Succinate in the cytosol. succinyl-diaminopimelate desuccinylase (EC 3.5.1.18), encoded by 1005484.3.3556.peg.

Genes: 1005484.3.283.peg, 1005484.3.3563.peg, BE98_RS24535, WP_000799956.1, BE98_RS03955, WP_001301911.1, WP_000045277.1, 1005484.3.5024_17.peg, 1005484.3.3229_21.peg, 1005484.3.5041_22.peg, BE98_RS27005, WP_001160654.1, BE98_RS18305, BE98_RS28915, WP_001295380.1, WP_000978640.1, BE98_RS28835, BE98_RS02375, BE98_RS18860, BE98_RS27195, 1005484.3.3556.peg, 1005484.3.4466_8.peg, 1005484.3.424.peg